Cardiolipin Biosynthesis CL(i-13:0/i-17:0/a-13:0/18:2(9Z,11Z)) (SMP0058525, PW059450)

Organism: Homo sapiens
Category: Disease

Description
Cardiolipin (CL) is an important component of the inner mitochondrial membrane where it constitutes about 20% of the total lipid composition. It is essential for the optimal function of numerous enzymes that are involved in mitochondrial energy metabolism. (Wikipedia) Cardiolipin biosynthesis occurs mainly in the mitochondria, but there also exists an alternative synthesis route for CDP-diacylglycerol that takes place in the endoplasmic reticulum. This second route may supplement this pathway. All membrane-localized enzymes are coloured dark green in the image. First, dihydroxyacetone phosphate (or glycerone phosphate) from glycolysis is used by the cytosolic enzyme glycerol-3-phosphate dehydrogenase [NAD(+)] to synthesize sn-glycerol 3-phosphate. Second, the mitochondrial outer membrane enzyme glycerol-3-phosphate acyltransferase esterifies an acyl-group to the sn-1 position of sn-glycerol 3-phosphate to form 1-acyl-sn-glycerol 3-phosphate (lysophosphatidic acid or LPA). Third, the enzyme 1-acyl-sn-glycerol-3-phosphate acyltransferase converts LPA into phosphatidic acid (PA or 1,2-diacyl-sn-glycerol 3-phosphate) by esterifying an acyl-group to the sn-2 position of the glycerol backbone. PA is then transferred to the inner mitochondrial membrane to continue cardiolipin synthesis. Fourth, magnesium-dependent phosphatidate cytidylyltransferase catalyzes the conversion of PA into CDP-diacylglycerol. Fifth, CDP-diacylglycerol--glycerol-3-phosphate 3-phosphatidyltransferase synthesizes phosphatidylglycerophosphate (PGP). Sixth, phosphatidylglycerophosphatase and protein-tyrosine phosphatase dephosphorylates PGP to form phosphatidylglycerol (PG). Last, cardiolipin synthase catalyzes the synthesis of cardiolipin by transferring a phosphatidyl group from a second CDP-diacylglycerol to PG. It requires a divalent metal cation cofactor. Newly synthesized cardiolipins undergo remodeling, a process carried out by the enzyme tafazzin. A mutated tafazzin gene disrupts this post-synthetic remodeling and causes Barth syndrome (BTHS), an X-linked human disease (PMID: 16973164). BTHS patients seem to lack acyl specificity and consequently, many potential cardiolipin species can exist (PMID: 16226238).

Proteins
Phosphatidate cytidylyltransferase 2 (CDS2, O95674); Cardiolipin synthase (CRLS1, Q9UJA2); CDP-diacylglycerol--glycerol-3-phosphate 3-phosphatidyltransferase, mitochondrial (PGS1, Q32NB8); Glycerol-3-phosphate acyltransferase 1, mitochondrial (GPAM, Q9HCL2); Glycerol-3-phosphate dehydrogenase [NAD(+)], cytoplasmic (GPD1, P21695); Phosphatidylglycerophosphatase and protein-tyrosine phosphatase 1 (PTPMT1, Q8WUK0); 1-acyl-sn-glycerol-3-phosphate acyltransferase epsilon (AGPAT5, Q9NUQ2)

Metabolites
CDP-DG(a-13:0/18:2(9Z,11Z)); CDP-DG(i-13:0/i-17:0); CL(i-13:0/i-17:0/a-13:0/18:2(9Z,11Z)); Coenzyme A; Cytidine monophosphate; Cytidine triphosphate; Dihydroxyacetone phosphate; Glycerol 3-phosphate; Hydrogen Ion; Isoheptadecanoyl-CoA; Isotridecanoyl-CoA; LPA(i-13:0/0:0); NAD; NADH; PA(i-13:0/i-17:0); PG(i-13:0/i-17:0); PGP(i-13:0/i-17:0); Phosphate; Pyrophosphate; Water

Reactions
1. NADH + Dihydroxyacetone phosphate + Hydrogen Ion => NAD + Glycerol 3-phosphate; catalysed by Glycerol-3-phosphate dehydrogenase [NAD(+)], cytoplasmic (GPD1)
2. Isotridecanoyl-CoA + Glycerol 3-phosphate => Coenzyme A + LPA(i-13:0/0:0); catalysed by Glycerol-3-phosphate acyltransferase 1, mitochondrial (GPAM)
3. LPA(i-13:0/0:0) + Isoheptadecanoyl-CoA => Coenzyme A + PA(i-13:0/i-17:0); catalysed by 1-acyl-sn-glycerol-3-phosphate acyltransferase epsilon (AGPAT5)
4. Cytidine triphosphate + PA(i-13:0/i-17:0) => CDP-DG(i-13:0/i-17:0) + Pyrophosphate; catalysed by Phosphatidate cytidylyltransferase 2 (CDS2); EC 2.7.7.41
5. CDP-DG(i-13:0/i-17:0) + Glycerol 3-phosphate => Cytidine monophosphate + PGP(i-13:0/i-17:0); catalysed by CDP-diacylglycerol--glycerol-3-phosphate 3-phosphatidyltransferase, mitochondrial (PGS1); EC 2.7.8.5
6. Water + PGP(i-13:0/i-17:0) => PG(i-13:0/i-17:0) + Phosphate; catalysed by Phosphatidylglycerophosphatase and protein-tyrosine phosphatase 1 (PTPMT1)
7. PG(i-13:0/i-17:0) + CDP-DG(a-13:0/18:2(9Z,11Z)) => Cytidine monophosphate + CL(i-13:0/i-17:0/a-13:0/18:2(9Z,11Z)); catalysed by Cardiolipin synthase (CRLS1)

Linked pathways
Glycolysis via Dihydroxyacetone phosphate

References
PMID 16678169, PMID 21173190, PMID 22409430, PMID 18238778, PMID 16460752, PMID 24549054, PMID 7772607, PMID 14702039, PMID 17974005